Reactions with no subsystem in Escherichia coli 53638
Subsystem of AGORA2 Escherichia coli 53638, a genome-scale metabolic model of Escherichia coli 53638, version 2.01. It holds 39 reactions and 18 genes.

1. ATP synthase (four protons for one ATP), periplasmatic
   ADP [cytosol] + 4 proton [periplasm] + hydrogenphosphate [cytosol] → ATP [cytosol] + Water [cytosol] + 3 proton [cytosol]

2. cytochrome oxidase bd (ubiquinol-8: 2 protons), periplasmatic
   2 proton [cytosol] + 0.5 O2 [cytosol] + Ubiquinol-8 [cytosol] → Water [cytosol] + 2 proton [periplasm] + Ubiquinone-8 [cytosol]

3. formate dehydrogenase (quinone-8: 2 protons), periplasmatic
   Formate [cytosol] + 3 proton [cytosol] + Ubiquinone-8 [cytosol] → Carbon dioxide [cytosol] + 2 proton [periplasm] + Ubiquinol-8 [cytosol]

4. FMNH2-dependent monooxygenase, EC 1.14.14.5
   Reduced FMN + Isethionic acid + O2 → FMN + glycolaldehyde + Water + proton + Sulfite  (cytosol)
   Genes: WP_000056003.1 or EC53638_RS01765
   MetaNetX MNXR82815

5. FMNH2-dependent monooxygenase (methanesulfonate), EC 1.14.14.34, 1.14.14.5, 1.14.14.
   Reduced FMN + methanesulfonate + O2 → formaldehyde + FMN + Water + proton + Sulfite  (cytosol)
   Genes: EC53638_RS01765 or WP_000056003.1
   MetaNetX MNXR82816

6. FMNH2-dependent monooxygenase (ethanesulfonate)
   ethanesulfonate + Reduced FMN + O2 → Acetaldehyde + FMN + Water + proton + Sulfite  (cytosol)
   Genes: EC53638_RS01765 or WP_000056003.1
   MetaNetX MNXR82817

7. FMNH2-dependent monooxygenase (butanesulfonate), EC 1.14.14.5
   butanesulfonate + Reduced FMN + O2 → Butanal + FMN + Water + proton + Sulfite  (cytosol)
   Genes: WP_000056003.1 or EC53638_RS01765
   MetaNetX MNXR82818

8. FMN-dependent monooxygenase (hexanesulfonate)
   Reduced FMN + hexanesulfonate + O2 → FMN + Water + proton + hexanal + Sulfite  (cytosol)
   Genes: WP_000056003.1 or EC53638_RS01765
   MetaNetX MNXR94327

9. FMNH2-dependent monooxygenase (sulfoacetate)
   Reduced FMN + O2 + sulfoacetate → FMN + glyoxylate + Water + proton + Sulfite  (cytosol)
   Genes: EC53638_RS01765 or WP_000056003.1
   MetaNetX MNXR82820

10. Fe2 NAD oxidoreductase
   2 Fe2+ + proton + Nicotinamide adenine dinucleotide ⇌ 2 Fe3+ + Nicotinamide adenine dinucleotide - reduced  (cytosol)
   Genes: EC53638_RS02495
   MetaNetX MNXR7459

11. bio1
   0.0079397 10-Formyltetrahydrofolate + 0.0079397 2-Demethylmenaquinone 8 + 0.0079397 5-Methyltetrahydrofolate + 0.0079397 acyl carrier protein + 0.0018061 Peptidoglycan polymer (n subunits) + 0.0079397 Adenosylcobalamin + 0.26756 L-alanine + 0.0079397 S-Adenosyl-L-methionine + 0.1934 L-arginine + 0.14833 L-asparagine + 0.14833 L-aspartate + 41.2914 ATP + 0.0079397 calcium(2+) + 0.0079397 Chloride + 0.0085871 cardiolipin (tetraoctadecanoyl, n-C18:0) + 0.0085871 cardiolipin (14-methyl-hexadecanoyl, anteiso-C17) + 0.0085871 cardiolipin (15-methyl-hexadecanoyl, iso-C17) + 0.0079397 Coenzyme A + 0.0079397 Co2+ + 0.025039 core oligosaccharide lipid A + 0.026124 CTP + 0.0079397 Cu2+ + 0.056954 L-cysteine + 0.013168 dATP + 0.013705 dCTP + 0.013705 dGTP + DNA replication + 0.013168 dTTP + 0.0079397 Flavin adenine dinucleotide oxidized + 0.0079397 Fe2+ + 0.0079397 Fe3+ + 0.261 L-glutamine + 0.261 L-glutamate + 0.40933 Glycine + 0.0079397 Reduced glutathione + 0.042403 GTP + 41.257 proton + 0.081948 L-histidine + 0.27043 L-isoleucine + 0.0079397 potassium + 0.02504 KDO(2)-lipid IV(A) with laurate + 0.34746 L-leucine + 0.3237 L-lysine + 0.1135 L-methionine + 0.0079397 magnesium + 0.0079397 Mn2+ + 0.0079397 Menaquinone 8 + 0.0079397 Nicotinamide adenine dinucleotide + 0.0079397 Nicotinamide adenine dinucleotide phosphate + 0.0085871 phosphatidylethanolamine (dioctadecanoyl, n-C18:0) + 0.0085871 Phosphatidylethanolamine (14-methyl-hexadecanoyl, anteiso-C17) + 0.0085871 Phosphatidylethanolamine (15-methyl-hexadecanoyl, iso-C17) + 0.0085871 Phosphatidylglycerol (dioctadecanoyl, n-C18:0) + 0.0085871 Phosphatidylglycerol (14-methyl-hexadecanoyl, anteiso-C17) + 0.0085871 Phosphatidylglycerol (15-methyl-hexadecanoyl, iso-C17) + 0.17619 L-phenylalanine + 0.0079397 Protoheme + 0.16103 L-proline + Protein biosynthesis + 0.0079397 Putrescine + 0.0079397 Pyridoxal 5-phosphate + 0.0079397 Ubiquinone-8 + 0.0079397 Riboflavin + RNA transcription + 0.21675 L-serine + 0.0079397 Siroheme + 0.0079397 sulfate + 0.0079397 Spermidine + 0.0079397 5,6,7,8-Tetrahydrofolate + 0.0079397 Thiamine diphosphate + 0.18684 L-threonine + 0.054496 L-tryptophan + 0.11104 L-tyrosine + 0.0018061 Undecaprenyl diphosphate + 0.028225 UTP + 0.30772 L-valine + 0.0079397 Zinc → 0.0072242 Peptidoglycan polymer (n-1 subunits) + 41.257 ADP + 0.0079397 apoprotein + Produced biomass + 0.0079397 Cobinamide + 0.0079397 5,6-Dimethylbenzimidazole + 45.354 Water + 41.2491 hydrogenphosphate + 0.18489 Diphosphate  (cytosol)

12. flavin reductase (NAD), EC 1.5.1.36, 1.5.1.41
   proton + Nicotinamide adenine dinucleotide - reduced + Riboflavin → Nicotinamide adenine dinucleotide + Reduced riboflavin  (cytosol)
   Genes: EC53638_RS03920
   MetaNetX MNXR82867

13. frdo, EC 1.18.1.2
   Reduced ferredoxin + Nicotinamide adenine dinucleotide phosphate → Oxidized ferredoxin + proton + Nicotinamide adenine dinucleotide phosphate - reduced  (cytosol)
   Genes: WP_001287031.1 or EC53638_RS09250 or WP_000796332.1

14. hydrogen:ferredoxin oxidoreductase, EC 1.12.7.2
   Reduced ferredoxin → Oxidized ferredoxin + Hydrogen  (cytosol)

15. hydrogenase (ubiquinone-8: 2 protons), periplasmatic
   Hydrogen [cytosol] + 2 proton [cytosol] + Ubiquinone-8 [cytosol] → 2 proton [periplasm] + Ubiquinol-8 [cytosol]

16. Hydrogenase (menaquinone8: 2 protons), periplasmatic
   Hydrogen [cytosol] + 2 proton [cytosol] + Menaquinone 8 [cytosol] → 2 proton [periplasm] + Menaquinol 8 [cytosol]

17. Cytochrome oxidase, proton pump (Menaquinol), periplasmatic
   4 proton [cytosol] + Menaquinol 8 [cytosol] + 0.5 O2 [cytosol] → Water [cytosol] + 4 proton [periplasm] + Menaquinone 8 [cytosol]

18. NADH dehydrogenase (menaquinone-8 & 0 protons), EC 1.6.5.3
   proton + Menaquinone 8 + Nicotinamide adenine dinucleotide - reduced → Menaquinol 8 + Nicotinamide adenine dinucleotide  (cytosol)
   Genes: EC53638_RS00835 or WP_000211045.1
   MetaNetX MNXR83428

19. cytochrome oxidase bd (menaquinol-8: 2 protons), periplasmatic
   2 proton [cytosol] + Menaquinol 8 [cytosol] + 0.5 O2 [cytosol] → Water [cytosol] + 2 proton [periplasm] + Menaquinone 8 [cytosol]

20. Dimethyl sulfoxide reductase (Menaquinol 8), EC 1.8.5.3
   Dimethyl sulfoxide + Menaquinol 8 → Dimethyl sulfide + Water + Menaquinone 8  (cytosol)
   Genes: EC53638_RS01995 and EC53638_RS01990 and EC53638_RS01985
   MetaNetX MNXR26703

21. Dimethyl sulfoxide reductase (Menaquinol), periplasmatic
   Dimethyl sulfoxide [periplasm] + Menaquinol 8 [cytosol] → Dimethyl sulfide [periplasm] + Water [periplasm] + Menaquinone 8 [cytosol]

22. Ammonia-forming cytochrome c nitrite reductase, periplasmic (Menaquinol), periplasmatic
   2 proton [periplasm] + 3 Menaquinol 8 [cytosol] + Nitrite [periplasm] → 2 Water [periplasm] + 3 Menaquinone 8 [cytosol] + Ammonium [periplasm]

23. Nitrate reductase (Menaquinol-8), periplasmatic
   2 proton [cytosol] + Menaquinol 8 [cytosol] + Nitrate [cytosol] → Water [cytosol] + 2 proton [periplasm] + Menaquinone 8 [cytosol] + Nitrite [cytosol]

24. Cytochrome c nitrite reductase, EC 1.7.2.2
   6 Ferricytochrome c + 2 Water + Ammonium ⇌ 6 Ferrocytochrome C + 8 proton + Nitrite  (cytosol)
   Genes: EC53638_RS08450
   MetaNetX MNXR93873

25. Respiratory nitrate reductase, periplasmic (Menaquinol), periplasmatic
   Menaquinol 8 [cytosol] + Nitrate [periplasm] → Water [periplasm] + Menaquinone 8 [cytosol] + Nitrite [periplasm]

26. Ammonia-forming cytochrome c nitrite reductase, periplasmic (Ubiquinol), periplasmatic
   2 proton [periplasm] + Nitrite [periplasm] + 3 Ubiquinol-8 [cytosol] → 2 Water [periplasm] + Ammonium [periplasm] + 3 Ubiquinone-8 [cytosol]

27. Trimethylamine N-oxide reductase (menaquinol 8), EC 1.6.6.9
   proton + Menaquinol 8 + Trimethylamine N-oxide → Water + Menaquinone 8 + trimethylamine  (cytosol)
   Genes: EC53638_RS01990 and EC53638_RS01985 and EC53638_RS01995
   MetaNetX MNXR26708

28. Trimethylamine N-oxide reductase menaquinol 8 (extracellular) irreversible, periplasmatic
   proton [periplasm] + Menaquinol 8 [cytosol] + Trimethylamine N-oxide [periplasm] → Water [periplasm] + Menaquinone 8 [cytosol] + trimethylamine [periplasm]

29. Trimethylamine N-oxide reductase demethylmenaquinol 8 (extracellular), periplasmatic
   2-Demethylmenaquinol 8 [cytosol] + proton [periplasm] + Trimethylamine N-oxide [periplasm] ⇌ 2-Demethylmenaquinone 8 [cytosol] + Water [periplasm] + trimethylamine [periplasm]

30. Hydrogenase (Demethylmenaquinone-8: 2 protons), EC 1.12.99.6
   2-Demethylmenaquinone 8 + Hydrogen → 2-Demethylmenaquinol 8  (cytosol)
   Genes: (EC53638_RS01555 or EC53638_RS14450) and (EC53638_RS01560 or EC53638_RS14435)
   MetaNetX MNXR69268

31. Dimethyl sulfoxide reductase (Demethylmenaquinol 8), EC 1.8.5.3
   2-Demethylmenaquinol 8 + Dimethyl sulfoxide → 2-Demethylmenaquinone 8 + Dimethyl sulfide + Water  (cytosol)
   Genes: EC53638_RS01985 and EC53638_RS01990 and EC53638_RS01995
   MetaNetX MNXR26772

32. NADH dehydrogenase (demethylmenaquinone-8 & 0 protons), EC 1.6.5.3
   2-Demethylmenaquinone 8 + proton + Nicotinamide adenine dinucleotide - reduced → 2-Demethylmenaquinol 8 + Nicotinamide adenine dinucleotide  (cytosol)
   Genes: WP_000211045.1 or EC53638_RS00835
   MetaNetX MNXR26765

33. Dimethyl sulfoxide reductase (2-demethylmenaquinone), periplasmatic
   2-Demethylmenaquinol 8 [cytosol] + Dimethyl sulfoxide [periplasm] → 2-Demethylmenaquinone 8 [cytosol] + Dimethyl sulfide [periplasm] + Water [periplasm]

34. Trimethylamine N-oxide reductase (demethylmenaquinol 8), EC 1.6.6.9
   2-Demethylmenaquinol 8 + proton + Trimethylamine N-oxide → 2-Demethylmenaquinone 8 + Water + trimethylamine  (cytosol)
   Genes: EC53638_RS01995 and EC53638_RS01990 and EC53638_RS01985
   MetaNetX MNXR26771

35. NADH dehydrogenase (ubiquinone-8 ), EC 1.6.5.3
   proton + Nicotinamide adenine dinucleotide - reduced + Ubiquinone-8 → Nicotinamide adenine dinucleotide + Ubiquinol-8  (cytosol)
   Genes: EC53638_RS00835 or WP_000211045.1
   MetaNetX MNXR83430

36. NADH dehydrogenase (ubiquinone-8 & 3.5 protons), periplasmatic
   4.5 proton [cytosol] + Nicotinamide adenine dinucleotide - reduced [cytosol] + Ubiquinone-8 [cytosol] → 3.5 proton [periplasm] + Nicotinamide adenine dinucleotide [cytosol] + Ubiquinol-8 [cytosol]

37. Nitrate reductase (Ubiquinol-8), periplasmatic
   2 proton [cytosol] + Nitrate [cytosol] + Ubiquinol-8 [cytosol] → Water [cytosol] + 2 proton [periplasm] + Nitrite [cytosol] + Ubiquinone-8 [cytosol]

38. Respiratory nitrate reductase, periplasmic (Ubiquinol), periplasmatic
   Nitrate [periplasm] + Ubiquinol-8 [cytosol] → Water [periplasm] + Nitrite [periplasm] + Ubiquinone-8 [cytosol]

39. sn-glycerol 3-phosphate:quinone oxidoreductase
   Glycerol 3-phosphate + Chinone ⇌ Dihydroxyacetone phosphate + Hydroquinone  (cytosol)
   Genes: WP_000448146.1